One subsystem of 193567.3 (emmamglass/PATHGENN), a genome-scale metabolic model of Streptococcus pyogenes SSI-1: 3 reactions and 9 genes.
The model file names no subsystems; reactions are grouped by the subsystem or pathway that their identifiers have in BiGG, VMH, KEGG or MetaCyc, so a group may be only a fragment of its pathway.
Gene identifiers with a prefix, such as hhl:Halha_1641, appear to be sequence matches in KEGG and can belong to other species.

1. 2-Aminoadipic Aminotransferase, EC 2.6.1.39
   L-2-Aminoadipate + 2-Oxoglutarate <=> 2-Oxoadipate + L-Glutamate  (cytosol)
   Genes: hhl:Halha_1641 or psor:RSJ16_02955 or cfm:BJL90_12675

2. UDP-N-acetylmuramoyl-L-alanyl-D-glutamyl-meso-2,6-diaminopimeloyl-D-alanyl-D-alanine synthetase, EC 6.3.2.10, 6.3.2.15
   Ala-Ala + UDP-N-acetylmuramoyl-L-alanyl-D-gamma-glutamyl-meso-2-6-diaminopimelate + ATP <=> ADP + Phosphate + H+ + UDP-N-acetylmuramoyl-L-alanyl-D-glutamyl-6-carboxy-L-lysyl-D-alanyl- D-alanine  (cytosol)
   Genes: halk:CUU95_12670 or slac:SKTS_14590 or spg:SpyM3_1083

3. N-Succinyl-LL-2,6-diaminoheptanedioate amidohydrolase, EC 3.5.1.18
   N-Succinyl-L-2,6-diaminopimelate + H2O <=> LL-2,6-Diaminopimelate + Succinate  (cytosol)
   Genes: stc:str1127 or paek:D3873_10505 or seu:SEQ_0601

Genes: hhl:Halha_1641, psor:RSJ16_02955, cfm:BJL90_12675, halk:CUU95_12670, slac:SKTS_14590, spg:SpyM3_1083, stc:str1127, paek:D3873_10505, seu:SEQ_0601

Subsystem: Lysine biosynthesis